One subsystem of GCA_000156175.1 (dienerlab/2026_strain_course), a genome-scale metabolic model of an organism or community that the file does not name: 25 reactions and 1 gene.

- H2O + NADP + 2,5-Dioxopentanoate <=> 2 H+ + 2-Oxoglutarate + NADPH in the cytosol. 2,5-dioxopentanoate:NADP+ 5-oxidoreductase (EC 1.2.1.3), encoded by GG692710_1_471.
- H2O + NAD + Acetaldehyde => 2 H+ + NADH + Acetate in the cytosol. Acetaldehyde:NAD+ oxidoreductase (EC 1.2.1.3), encoded by GG692710_1_471.
- 2 H+ + NADH + beta-Alanine <=> H2O + NAD + 3-Aminopropanal in the cytosol. 3-aminopropanal:NAD+ oxidoreductase (EC 1.2.1.3), encoded by GG692710_1_471.
- H2O + NAD + D-Glyceraldehyde => 2 H+ + NADH + Glycerate in the cytosol. D-Glyceraldehyde:NAD+ oxidoreductase (EC 1.2.1.3), encoded by GG692710_1_471.
- H2O + NADP + 4-Aminobutanal => 2 H+ + NADPH + GABA in the cytosol. 4-Aminobutyraldehyde:NAD+ oxidoreductase (EC 1.2.1.3), encoded by GG692710_1_471.
- H2O + NAD + 4-Aminobutanal => 2 H+ + NADH + GABA in the cytosol. 4-aminobutanal:NAD+ 1-oxidoreductase (EC 1.2.1.3), encoded by GG692710_1_471.
- H2O + NAD + Indoleacetaldehyde <=> 2 H+ + NADH + Indoleacetate in the cytosol. Indole-3-acetaldehyde:NAD+ oxidoreductase (EC 1.2.1.3), encoded by GG692710_1_471.
- H2O + NAD + 2-Propyn-1-al <=> 2 H+ + NADH + Propynoate in the cytosol. 2-Propyn-1-al:NAD+ oxidoreductase (EC 1.2.1.3), encoded by GG692710_1_471.
- 2 H2O + NAD + Glucurone => 3 H+ + NADH + D-Glucarate in the cytosol. D-Glucuronolactone:NAD+ oxidoreductase (EC 1.2.1.3), encoded by GG692710_1_471.
- H2O + NAD + 4-Trimethylammoniobutanal <=> 2 H+ + NADH + gamma-butyrobetaine in the cytosol. 4-Trimethylammoniobutanal:NAD+ 1-oxidoreductase (EC 1.2.1.3), encoded by GG692710_1_471.
- H2O + NAD + Protocatechuatealdehyde <=> 2 H+ + NADH + Homoprotocatechuate in the cytosol. 3,4-Dihydroxyphenylacetaldehyde:NAD+ oxidoreductase (EC 1.2.1.3), encoded by GG692710_1_471.
- H2O + NAD + 3-Oxo-2-methylpropanoate <=> 2 H+ + NADH + Methylmalonate in the cytosol. (S)-Methylmalonate semialdehyde:NAD+ oxidoreductase (EC 1.2.1.3), encoded by GG692710_1_471.
- H2O + NAD + Imidazole acetaldehyde <=> 2 H+ + NADH + 4-Imidazoleacetate in the cytosol. Imidazole acetaldehyde:NAD+ oxidoreductase (EC 1.2.1.3), encoded by GG692710_1_471.
- H2O + NAD + 3alpha,7alpha-Dihydroxy-5beta-cholestan-26-al <=> 2 H+ + NADH + 3alpha,7alpha-Dihydroxy-5beta-cholestanate in the cytosol. 3alpha,7alpha-Dihydroxy-5beta-cholestan-26-al:NAD+ oxidoreductase (EC 1.2.1.3), encoded by GG692710_1_471.
- H2O + NAD + 3,4-Dihydroxymandelaldehyde <=> 2 H+ + NADH + Dihydroxymandelic acid in the cytosol. 3,4-Dihydroxymandelaldehyde:NAD+ oxidoreductase (EC 1.2.1.3), encoded by GG692710_1_471.
- H2O + NAD + 3-Methoxy-4-hydroxyphenylglycolaldehyde <=> 2 H+ + NADH + Vanillylmandelic acid in the cytosol. 3-Methoxy-4-hydroxyphenylglycolaldehyde:NAD+ oxidoreductase (EC 1.2.1.3), encoded by GG692710_1_471.
- H2O + NAD + 5-Hydroxyindoleacetaldehyde <=> 2 H+ + NADH + 5-Hydroxyindoleacetate in the cytosol. 5-Hydroxyindoleacetaldehyde:NAD+ oxidoreductase (EC 1.2.1.3), encoded by GG692710_1_471.
- H2O + NAD + N4-Acetylaminobutanal <=> 2 H+ + NADH + 4-Acetamidobutanoate in the cytosol. N4-Acetylaminobutanal:NAD+ oxidoreductase (EC 1.2.1.3), encoded by GG692710_1_471.
- H2O + NAD + 2-Chloroethanal <=> 2 H+ + NADH + Chloroacetic acid in the cytosol. Chloroacetaldehyde:NAD+ oxidoreductase (EC 1.2.1.3), encoded by GG692710_1_471.
- H2O + NAD + Perillaldehyde <=> 2 H+ + NADH + Perillic acid in the cytosol. Aldehyde:NAD+ oxidoreductase (EC 1.2.1.3), encoded by GG692710_1_471.
- H2O + NAD + octanal <=> 2 H+ + NADH + octanoate in the cytosol. 1-octanal dehydrogenase (NAD+) (EC 1.2.1.3), encoded by GG692710_1_471.
- H2O + NAD + 1-Octanal <=> 2 H+ + NADH + octanoate in the cytosol. fatty aldehyde dehydrogenase (EC 1.2.1.3), encoded by GG692710_1_471.
- H2O + Acetaldehyde + NADP => 2 H+ + Acetate + NADPH in the cytosol. aldehyde dehydrogenase, putative / antiquitin, putative (EC 1.2.1.3), encoded by GG692710_1_471.
- H2O + NAD + 3-Butyn-1-al <=> 2 H+ + NADH + 3-Butynoate in the cytosol. 3-Butyn-1-al:NAD+ oxidoreductase (EC 1.2.1.3), encoded by GG692710_1_471.
- H2O + NAD + 2-Oxopropanal => 2 H+ + Pyruvate + NADH in the cytosol. ALDEHYDE DEHYDROGENASE (EC 1.2.1.3), encoded by GG692710_1_471.

Subsystem: limonene degradation IV (anaerobic)